One subsystem of filtered-Reactions.tbl (DriesClose/Validation-PaRMMoSaHN), a genome-scale metabolic model of an organism or community that the file does not name: 8 reactions and 3 genes.

- H2O + Homocysteine => H+ + NH3 + 2-Oxobutyrate + H2S in the cytosol. L-homocysteine hydrogen-sulfide-lyase (deaminating; 2-oxobutanoate-forming) (EC 4.4.1.2), encoded by NOEMGP_01710.
- H+ + L-Serine + H2S <=> H2O + L-Cysteine in the cytosol. L-serine hydro-lyase (adding hydrogen sulfide, L-cysteine-forming) (EC 4.2.1.22, 4.2.1.21), encoded by NOEMGP_05160 or NOEMGP_13155.
- H2O + L-Cysteine => Pyruvate + H+ + NH3 + H2S in the cytosol. L-Cysteine hydrogen-sulfide-lyase (deaminating; pyruvate-forming) (EC 4.4.1.1, 4.2.1.15), encoded by NOEMGP_01710.
- Homocysteine <=> H+ + H2S + 2-Aminobut-2-enoate in the cytosol. L-homocysteine hydrogen-sulfide-lyase (EC 4.4.1.2), encoded by NOEMGP_01710.
- H2O + 2-Aminobut-2-enoate => NH3 + 2-Oxobutyrate in the cytosol. 2-Aminobut-2-enoate aminohydrolase (spontaneous) (EC 4.4.1.2), encoded by NOEMGP_01710.
- L-Serine + Homocysteine <=> H2O + Cystathionine in the cytosol. L-Serine hydro-lyase (adding homocysteine) (EC 4.2.1.22, 4.2.1.21), encoded by NOEMGP_05160 or NOEMGP_13155.
- L-Serine + Selenohomocysteine <=> H2O + Selenocystathionine in the cytosol. L-Serine hydro-lyase (adding homocysteine) (EC 4.2.1.22, 4.2.1.21), encoded by NOEMGP_05160 or NOEMGP_13155.
- L-Serine + Homocysteine <=> H2O + (2R)-2-azaniumyl-4-{[(2R)-2-azaniumyl-2-carboxylatoethyl]sulfanyl}butanoate in the cytosol. L-serine hydro-lyase (adding homocysteine; L-cystathionine-forming) (EC 4.2.1.22, 4.2.1.21), encoded by NOEMGP_05160 or NOEMGP_13155.

Genes: NOEMGP_01710, NOEMGP_05160, NOEMGP_13155

Subsystem: hydrogen sulfide biosynthesis II (mammalian)